Thiamine metabolism - Synechocystis sp. PCC 7338
KEGG pathway synh00730
Organism: Synechocystis sp. PCC 7338 (Prokaryotes > Bacteria > Cyanobacteriota > Synechocystis)
Projected from a reference pathway through KEGG orthologs, so not all of it need apply to this organism.
Only part of this genome's gene assignments is listed here.
Class: Metabolism > Metabolism of cofactors and vitamins

[Reactions]
- 1-Deoxy-D-xylulose 5-phosphate + Iminoglycine + Thiocarboxy-[sulfur-carrier protein] => 2-[(2R,5Z)-2-Carboxy-4-methylthiazol-5(2H)-ylidene]ethyl phosphate. 1-Deoxy-D-xylulose 5-phosphate + Iminoglycine + Thiocarboxy-[sulfur-carrier protein] <=> 2-[(2R,5Z)-2-Carboxy-4-methylthiazol-5(2H)-ylidene]ethyl phosphate + Sulfur-carrier protein + 2 H2O (R10247, EC 2.8.1.10). Catalysed by thiazole synthase: thiO (HTZ78_05265).
- Aminoimidazole ribotide => 4-Amino-2-methyl-5-(phosphooxymethyl)pyrimidine. Aminoimidazole ribotide + S-Adenosyl-L-methionine <=> 4-Amino-2-methyl-5-(phosphooxymethyl)pyrimidine + 5'-Deoxyadenosine + L-Methionine + Formate + CO (R03472, EC 4.1.99.17). Catalysed by phosphomethylpyrimidine synthase: thiC (HTZ78_05575).
- Thiamin monophosphate => Thiamine. Thiamin monophosphate + H2O <=> Thiamine + Orthophosphate (R02135, EC 3.1.3.100). Catalysed by ribosome biogenesis GTPase / thiamine phosphate phosphatase: rsgA (HTZ78_17090).
- Thiamin diphosphate => Thiamin monophosphate. Thiamin diphosphate + H2O <=> Thiamin monophosphate + Orthophosphate (R00615, EC 3.6.1.-). Catalysed by ribosome biogenesis GTPase / thiamine phosphate phosphatase: rsgA.
- [Enzyme]-cysteine + L-Cysteine => [Enzyme]-S-sulfanylcysteine. [Enzyme]-cysteine + L-Cysteine <=> [Enzyme]-S-sulfanylcysteine + L-Alanine (R07460, EC 2.8.1.7). Catalysed by cysteine desulfurase: HTZ78_07755.
